COA METABOLISM in an organism or community that the file does not name
Subsystem of reduced_model_S16 (LewisLabUCSD/iCHO3K), a genome-scale metabolic model of an organism or community that the file does not name. It holds 19 reactions and 13 genes.

1. N-((R)-Pantothenoyl)-L-cysteine carboxy-lyase Pantothenate and CoA biosynthesis EC:4.1.1.30 (r0580)
   proton + n-[(r)-pantothenoyl]-l-cysteinate ⇌ co2 + pantetheine  (cytosol)

2. ATP:pantetheine 4'-phosphotransferase (r0578)
   atp c10h12n5o13p3 + pantetheine → proton + adp c10h12n5o10p2 + pantetheine 4'-phosphate  (cytosol)
   Genes: Pank3 or Pank2 or Pank1 or Pank4

3. phosphatase (pan4p) (PAN4PP), EC 3.1.3.-
   h2o + pantetheine 4'-phosphate → phosphate + pantetheine  (cytosol)

4. Hydrolase Class ( RXN R02973) (PNTEH), EC 3.5.1.92
   h2o + pantetheine → (r)-pantothenate + cysteamine  (cytosol)
   Genes: Vnn1

5. pantothenate kinase (PNTK), EC 2.7.1.33
   atp c10h12n5o13p3 + (r)-pantothenate → proton + adp c10h12n5o10p2 + d-4'-phosphopantothenate  (cytosol)
   Genes: Pank3 or Pank2 or Pank1 or Pank4

6. (R)-4-Phosphopantothenate:L-cysteine ligase EC:6.3.2.5 (PPNCL2)
   l-cysteine + ctp c9h12n3o14p3 + d-4'-phosphopantothenate → proton + diphosphate + cmp c9h12n3o8p + n-((r)-4-phosphopantothenoyl)-l-cysteine  (cytosol)
   Genes: Ppcs

7. phosphopantothenoylcysteine decarboxylase (PPCDC), EC 4.1.1.36
   proton + n-((r)-4-phosphopantothenoyl)-l-cysteine → co2 + pantetheine 4'-phosphate  (cytosol)
   Genes: Ppcdc

8. Phosphopantetheine adenylyltransferase (EC 2.7.7.3) (PTPAT)
   atp c10h12n5o13p3 + proton + pantetheine 4'-phosphate → diphosphate + dephospho-coa  (cytosol)
   Genes: Coasy

9. dephospho-CoA kinase (DPCOAK), EC 2.7.1.24
   atp c10h12n5o13p3 + dephospho-coa → proton + coenzyme a + adp c10h12n5o10p2  (cytosol)
   Genes: Coasy

10. phosphopantothenate-cysteine ligase (PPNCL3), EC 6.3.2, 6.3.2.5
   atp c10h12n5o13p3 + l-cysteine + d-4'-phosphopantothenate → amp c10h12n5o7p + proton + diphosphate + n-((r)-4-phosphopantothenoyl)-l-cysteine  (cytosol)
   Genes: Ppcs

11. ATP:pantothenate 4-phosphotransferase (r0679), EC 2.7.1.33
   atp c10h12n5o13p3 + n-[(r)-pantothenoyl]-l-cysteinate → proton + adp c10h12n5o10p2 + n-((r)-4-phosphopantothenoyl)-l-cysteine  (cytosol)
   Genes: Pank3 or Pank2 or Pank1 or Pank4

12. ATP:pantothenate 4-phosphotransferase (r0680), EC 2.7.1.33
   atp c10h12n5o13p3 + n-[(r)-pantothenoyl]-l-cysteinate → proton + adp c10h12n5o10p2 + n-((r)-4-phosphopantothenoyl)-l-cysteine  (mitochondrion)
   Genes: Pank3 or Pank2 or Pank1 or Pank4

13. N-[(R)-4-Phosphopantothenoyl]-L-cysteine carboxy-lyase Pantothenate and CoA biosynthesis EC:4.1.1.36 (r0614)
   proton + n-((r)-4-phosphopantothenoyl)-l-cysteine ⇌ co2 + pantetheine 4'-phosphate  (mitochondrion)
   Genes: Ppcdc

14. ATP:pantetheine-4-phosphate adenylyltransferase Pantothenate and CoA biosynthesis EC:2.7.7.3 (r0590)
   proton + atp c10h12n5o13p3 + pantetheine 4'-phosphate → diphosphate + dephospho-coa  (mitochondrion)
   Genes: Coasy

15. ATP:dephospho-CoA 3-phosphotransferase Pantothenate and CoA biosynthesis EC:2.7.1.24 (r0033)
   atp c10h12n5o13p3 + dephospho-coa → coenzyme a + proton + adp c10h12n5o10p2  (mitochondrion)
   Genes: Coasy

16. Lysosomal Acid Phosphorylase (CoA) (LAPCOAl)
   h2o + coenzyme a → phosphate + dephospho coenzyme a  (lysosome)
   Genes: Acp2 or Acp3 or Acp6 or Acp5

17. ATP:pantothenate 4-phosphotransferase Pantothenate and CoA biosynthesis EC:2.7.1.33 (r0579), EC 2.7.1.34
   atp c10h12n5o13p3 + pantetheine → proton + adp c10h12n5o10p2 + pantetheine 4'-phosphate  (mitochondrion)
   Genes: Pank3 or Pank2 or Pank1 or Pank4

18. phosphopantetheinyl transferase (r0368), EC 2.7.8.7
   coenzyme a + apoprotein → adenosine 3',5'-bismonophosphate + acyl carrier protein  (cytosol)
   Genes: Aasdhppt

19. [Acyl-carrier-protein] 4-pantetheine-phosphohydrolase Pantothenate and CoA biosynthesis EC:3.1.4.14 (r0366)
   h2o + acyl carrier protein → apoprotein + pantetheine 4'-phosphate  (cytosol)

Genes: Aasdhppt, Pank3, Pank2, Pank1, Pank4, Coasy, Acp2, Acp3, Acp6, Acp5, Vnn1, Ppcdc, Ppcs